384638.0 (lanl/friendlyNets): Glycolysis / Gluconeogenesis
Organism: [Bacteroides] pectinophilus
11 reactions and 14 genes.
The model file names no subsystems; reactions are grouped by the subsystem or pathway that their identifiers have in BiGG, VMH, KEGG or MetaCyc, so a group may be only a fragment of its pathway.

- Oxaloacetate + ATP => CO2 + Phosphoenolpyruvate + ADP in the cytosol. ATP:oxaloacetate carboxy-lyase (transphosphorylating;phosphoenolpyruvate-forming) (EC 4.1.1.49), encoded by UWN95066.1.
- 2-Phospho-D-glycerate <=> H2O + Phosphoenolpyruvate in the cytosol. 2-phospho-D-glycerate hydro-lyase (phosphoenolpyruvate-forming) (EC 4.2.1.11), encoded by UWN96252.1.
- NAD + Phosphate + Glyceraldehyde3-phosphate <=> 1,3-Bisphospho-D-glycerate + NADH + H+ in the cytosol. D-Glyceraldehyde-3-phosphate:NAD+ oxidoreductase(phosphorylating) (EC 1.2.1.12, 1.2.1.59), encoded by UWN94566.1.
- ATP + 3-Phosphoglycerate <=> ADP + 1,3-Bisphospho-D-glycerate in the cytosol. ATP:3-phospho-D-glycerate 1-phosphotransferase (EC 2.7.2.3), encoded by UWN94565.1.
- beta-D-Glucose 6-phosphate <=> D-fructose-6-phosphate in the cytosol. beta-D-Glucose 6-phosphate ketol-isomerase (EC 5.3.1.9), encoded by UWN95488.1.
- NAD + L-Lactate <=> NADH + Pyruvate + H+ in the cytosol. (S)-Lactate:NAD+ oxidoreductase (EC 1.1.1.27), encoded by UWN94750.1 or UWN96406.1.
- ATP + Pyruvate => ADP + Phosphoenolpyruvate + H+ in the cytosol. ATP:pyruvate 2-O-phosphotransferase (EC 2.7.1.40), encoded by UWN94663.1.
- Pyruvate + TPP + H+ => 2-Hydroxyethyl-ThPP + CO2 in the cytosol. pyruvate:thiamin diphosphate acetaldehydetransferase (decarboxylating) (EC 1.2.4.1, 2.2.1.6, 4.1.1.1), encoded by UWN96761.1 and UWN97115.1.
- Glyceraldehyde3-phosphate <=> Glycerone-phosphate in the cytosol. D-glyceraldehyde-3-phosphate aldose-ketose-isomerase (EC 5.3.1.1), encoded by UWN94564.1.
- 2-Phospho-D-glycerate <=> 3-Phosphoglycerate in the cytosol. 2-Phospho-D-glycerate 2,3-phosphomutase (EC 5.4.2.1, 5.4.2.11, 5.4.2.12), encoded by UWN94563.1.
- Ethanol + NAD <=> NADH + H+ + Acetaldehyde in the cytosol. Ethanol:NAD+ oxidoreductase (EC 1.1.1.1, 1.1.1.71), encoded by UWN96058.1 or UWN95725.1.

Genes: UWN95066.1, UWN94663.1, UWN94566.1, UWN95488.1, UWN94750.1, UWN96406.1, UWN94564.1, UWN94565.1, UWN94563.1, UWN96058.1, UWN95725.1, UWN96761.1, UWN97115.1, UWN96252.1